One subsystem of Path2Models BMID000000142619, a genome-scale metabolic model of Mycobacterium smegmatis JS623: 3 reactions and 4 genes.
The model assigns no subsystems; reactions are grouped by the KEGG pathway of their KEGG reaction, so a group may be only a fragment of its pathway. Arrows are two-way because the pipeline did not curate directions.

1. ATP:D-glucose 6-phosphotransferase, EC 2.7.1.1, 2.7.1.2
   H(+) + beta-D-glucose 6-phosphate(2-) + ADP <-> ATP + D-glucopyranose  (intracellular)
   Genes: Mycsm_00952

2. FMNH2:NADP+ oxidoreductase, EC 1.5.1.-, 1.5.1.29, 1.5.1.38, 1.5.1.39
   2 H(+) + flavin mononucleotide + NADPH <-> FMNH2 + NADP(+)  (intracellular)
   Genes: Mycsm_01833 or Mycsm_04563 or Mycsm_05199

3. FMNH2:NAD+ oxidoreductase, EC 1.5.1.-, 1.5.1.29, 1.5.1.39, 1.5.1.41, 1.5.1.42
   2 H(+) + NADH(2-) + flavin mononucleotide <-> FMNH2 + NAD(+)  (intracellular)
   Genes: Mycsm_01833 or Mycsm_04563 or Mycsm_05199

Subsystem: Butirosin and neomycin biosynthesis